Psychrobacter_sp__S10_bc08__testmultiplegenomes_RAST_fbamodel_SEED_model (TheMEMOLab/SalmonMicrobialGenomeAtlas_SMGA): Cysteine and methionine metabolism
Organism: Psychrobacter sp.
15 reactions and 16 genes.
The model file names no subsystems; reactions are grouped by the subsystem or pathway that their identifiers have in BiGG, VMH, KEGG or MetaCyc, so a group may be only a fragment of its pathway.

- Acetyl-CoA + L-Serine -> CoA + O-Acetyl-L-serine in the cytosol_0. acetyl CoA L serine O acetyltransferase (EC 2.3.1.30), encoded by Psychrobacter_sp._S10_bc08__testmultiplegenomes.RAST.CDS.2447.
- H2S + O-Acetyl-L-serine -> Acetate + L-Cysteine in the cytosol_0. O3 acetyl L serine hydrogen sulfide 2 amino 2 carboxyethyltransferase (EC 2.5.1.47, 2.5.1.65), encoded by Psychrobacter_sp._S10_bc08__testmultiplegenomes.RAST.CDS.358.
- H2S2O3 + O-Acetyl-L-serine <-> Acetate + H+ + S-sulfocysteine in the cytosol_0. O3-Acetyl-L-serine acetate-lyase (adding hydrogen sulfide) (EC 2.5.1.47, 2.5.1.48), encoded by Psychrobacter_sp._S10_bc08__testmultiplegenomes.RAST.CDS.358.
- 2-Oxoglutarate + L-Cysteine <-> L-Glutamate + Mercaptopyruvate in the cytosol_0. L-Cysteine:2-oxoglutarate aminotransferase (EC 2.6.1.1, 2.6.1.3), encoded by Psychrobacter_sp._S10_bc08__testmultiplegenomes.RAST.CDS.113 or Psychrobacter_sp._S10_bc08__testmultiplegenomes.RAST.CDS.2584 or Psychrobacter_sp._S10_bc08__testmultiplegenomes.RAST.CDS.1753.
- L-Cysteine + O-Succinyl-L-homoserine <-> Succinate + H+ + (2R)-2-azaniumyl-4-{[(2R)-2-azaniumyl-2-carboxylatoethyl]sulfanyl}butanoate in the cytosol_0. O Succinyl L homoserine succinate lyase adding cysteine (EC 2.5.1.48, 4.2.99.9), encoded by Psychrobacter_sp._S10_bc08__testmultiplegenomes.RAST.CDS.1116 or Psychrobacter_sp._S10_bc08__testmultiplegenomes.RAST.CDS.1841.
- Phosphate + 5-Methylthioadenosine <-> Adenine + methylthioribose-1-phosphate in the cytosol_0. S methyl 5 thioadenosine phosphate S methyl 5 thio alpha D ribosyl transferase (EC 2.4.2.28), encoded by Psychrobacter_sp._S10_bc08__testmultiplegenomes.RAST.CDS.1785.
- H2S + O-Succinyl-L-homoserine -> Succinate + Homocysteine in the cytosol_0. O4 succinyl L homoserine hydrogen sulfide S 3 amino 3 carboxypropyltransferase (EC 2.5.1.-, 2.5.1.48), encoded by Psychrobacter_sp._S10_bc08__testmultiplegenomes.RAST.CDS.1116 or Psychrobacter_sp._S10_bc08__testmultiplegenomes.RAST.CDS.1841.
- Homocysteine + 5-Methyltetrahydropteroyltri-L-glutamate <-> L-Methionine + Tetrahydropteroyltri-L-glutamate in the cytosol_0. 5 Methyltetrahydropteroyltri L glutamate L homocysteine S methyltransferase (EC 2.1.1.14), encoded by Psychrobacter_sp._S10_bc08__testmultiplegenomes.RAST.CDS.905.
- H2O + ATP + L-Methionine -> Phosphate + PPi + S-Adenosyl-L-methionine + H+ in the cytosol_0. ATP L methionine S adenosyltransferase (EC 2.5.1.6), encoded by Psychrobacter_sp._S10_bc08__testmultiplegenomes.RAST.CDS.1905.
- H2O + L-Methionine + trdox <-> L-Methionine S-oxide + trdrd in the cytosol_0. L-methionine:oxidized-thioredoxin S-oxidoreductase (EC 1.8.4.13, 1.8.4.14), encoded by Psychrobacter_sp._S10_bc08__testmultiplegenomes.RAST.CDS.2179 or Psychrobacter_sp._S10_bc08__testmultiplegenomes.RAST.CDS.2607 or Psychrobacter_sp._S10_bc08__testmultiplegenomes.RAST.CDS.1064.
- H2S2O3 + O-Acetyl-L-homoserine + trdrd -> Acetate + H+ + Sulfite + Homocysteine + trdox in the cytosol_0. O acetyl L homoserine acetate lyase L homocysteine forming, encoded by Psychrobacter_sp._S10_bc08__testmultiplegenomes.RAST.CDS.1116 or Psychrobacter_sp._S10_bc08__testmultiplegenomes.RAST.CDS.1841.
- Homocysteine + 5-Methyltetrahydrofolate <-> L-Methionine + Tetrahydrofolate in the cytosol_0. 5-Methyltetrahydrofolate:L-homocysteine S-methyltransferase (EC 2.1.1.13), encoded by Psychrobacter_sp._S10_bc08__testmultiplegenomes.RAST.CDS.274.
- H2O + S-Adenosyl-homocysteine <-> Homocysteine + Adenosine in the cytosol_0. S-Adenosyl-L-homocysteine hydrolase (EC 3.3.1.1), encoded by Psychrobacter_sp._S10_bc08__testmultiplegenomes.RAST.CDS.2156.
- Acetyl-CoA + L-Homoserine -> CoA + O-Acetyl-L-homoserine in the cytosol_0. Acetyl-CoA:L-homoserine O-acetyltransferase (EC 2.3.1.31), encoded by Psychrobacter_sp._S10_bc08__testmultiplegenomes.RAST.CDS.324.
- H2S + O-Acetyl-L-homoserine -> Acetate + Homocysteine in the cytosol_0. O acetyl L homoserine hydrogen sulfide S 3 amino 3 carboxypropyltransferase (EC 2.5.1.49, 4.2.99.10), encoded by Psychrobacter_sp._S10_bc08__testmultiplegenomes.RAST.CDS.1116 or Psychrobacter_sp._S10_bc08__testmultiplegenomes.RAST.CDS.1841.

Genes: Psychrobacter_sp._S10_bc08__testmultiplegenomes.RAST.CDS.2447, Psychrobacter_sp._S10_bc08__testmultiplegenomes.RAST.CDS.358, Psychrobacter_sp._S10_bc08__testmultiplegenomes.RAST.CDS.1785, Psychrobacter_sp._S10_bc08__testmultiplegenomes.RAST.CDS.1116, Psychrobacter_sp._S10_bc08__testmultiplegenomes.RAST.CDS.1841, Psychrobacter_sp._S10_bc08__testmultiplegenomes.RAST.CDS.905, Psychrobacter_sp._S10_bc08__testmultiplegenomes.RAST.CDS.1905, Psychrobacter_sp._S10_bc08__testmultiplegenomes.RAST.CDS.113, Psychrobacter_sp._S10_bc08__testmultiplegenomes.RAST.CDS.2584, Psychrobacter_sp._S10_bc08__testmultiplegenomes.RAST.CDS.1753, Psychrobacter_sp._S10_bc08__testmultiplegenomes.RAST.CDS.2179, Psychrobacter_sp._S10_bc08__testmultiplegenomes.RAST.CDS.2607, Psychrobacter_sp._S10_bc08__testmultiplegenomes.RAST.CDS.1064, Psychrobacter_sp._S10_bc08__testmultiplegenomes.RAST.CDS.324, Psychrobacter_sp._S10_bc08__testmultiplegenomes.RAST.CDS.274, Psychrobacter_sp._S10_bc08__testmultiplegenomes.RAST.CDS.2156